Organism: Saccharomyces cerevisiae S288C
Source: YMDB

Proteins
Probable 1-acyl-sn-glycerol-3-phosphate acyltransferase (SLC1, YDL052C, P33333); Glycerol-3-phosphate O-acyltransferase 1 (GPT1, YBL011W, P32784); Glycerol-3-phosphate O-acyltransferase 2 (GPT2, YKR067W, P36148); Lysophospholipid acyltransferase (ALE1, YOR175C, Q08548); CDP-diacylglycerol--glycerol-3-phosphate 3-phosphatidyltransferase (PGS1, YCL004W, P25578); Phosphatidate cytidylyltransferase (CDS1, YBR029C, P38221); Cardiolipin synthase (CRD1, YDL142C, Q07560); Lipase 5 (TGL5, YOR081C, Q12043); Lipase 4 (TGL4, YKR089C, P36165); Phosphatidylglycerophosphatase GEP4, mitochondrial (GEP4, YHR100C, P38812); Taz1p (N1NWI7); Cld1p (N1P9W4); Mitochondrial distribution and morphology protein 35 (MDM35, YKL053C-A, O60200); Mitochondrial distribution and morphology protein 10 (MDM10, YAL010C, P18409); Maintenance of mitochondrial morphology protein 1 (MMM1, YLL006W, P41800); Mitochondrial distribution and morphology protein 34 (MDM34, YGL219C, P53083); Phosphatidate cytidylyltransferase, mitochondrial (TAM41, YGR046W, P53230); Protein UPS1, mitochondrial (UPS1, YLR193C, Q05776); Lysophosphatidic acid:oleoyl-CoA acyltransferase 1 (LOA1, YPR139C, Q06508); Mitochondrial distribution and morphology protein 12 (MDM12, YOL009C, Q92328)

Metabolites
Coenzyme A; Glycerol 3-phosphate; Pyrophosphate; LPA(16:0/0:0); Cytidine triphosphate; Palmityl-CoA; Dihydroxyacetone phosphate; Cytidine monophosphate; NADPH; NADP; hexadec-2-enoyl-CoA; palmitoyl-CoA; hydron; water; phosphate; PA(16:0/16:1(9Z)); CL(14:1(9Z)/20:1(13Z)/14:1(9Z)/20:1(13Z)); 1-MLCL(0:0/16:0/16:0/16:0); 2-MLCL(16:0/16:0/16:0/0:0); CDP-DG(14:1(9Z)/20:1(13Z)); PA(14:1(9Z)/20:1(13Z)); PGP(14:1(9Z)/20:1(13Z)); PG(14:1(9Z)/20:1(13Z)); Glycerone phosphate

Reactions of these enzymes among the pathway's metabolites
1. PA(14:1(9Z)/20:1(13Z)) + Hydrogen Ion + Cytidine triphosphate => Pyrophosphate + CDP-DG(14:1(9Z)/20:1(13Z)); enzyme: Phosphatidate cytidylyltransferase (CDS1), Phosphatidate cytidylyltransferase, mitochondrial (TAM41)
2. CDP-DG(14:1(9Z)/20:1(13Z)) + Glycerol 3-phosphate => PGP(14:1(9Z)/20:1(13Z)) + Hydrogen Ion + Cytidine monophosphate; enzyme: CDP-diacylglycerol--glycerol-3-phosphate 3-phosphatidyltransferase (PGS1)
3. PGP(14:1(9Z)/20:1(13Z)) + Water => Phosphate + PG(14:1(9Z)/20:1(13Z)); enzyme: Phosphatidylglycerophosphatase GEP4, mitochondrial (GEP4)
4. PG(14:1(9Z)/20:1(13Z)) + CDP-DG(14:1(9Z)/20:1(13Z)) => Cytidine monophosphate + Hydrogen Ion + CL(14:1(9Z)/20:1(13Z)/14:1(9Z)/20:1(13Z)); enzyme: Cardiolipin synthase (CRD1)
5. CL(14:1(9Z)/20:1(13Z)/14:1(9Z)/20:1(13Z)) => 1-MLCL(0:0/16:0/16:0/16:0); enzyme: Cld1p (N1P9W4)
6. 2-MLCL(16:0/16:0/16:0/0:0) => CL(14:1(9Z)/20:1(13Z)/14:1(9Z)/20:1(13Z)); enzyme: Taz1p (N1NWI7)

Pathway: Cardiolipin Biosynthesis CL(14:1(9Z)/20:1(13Z)/14:1(9Z)/20:1(13Z)) (PW011364)